# Biosynthesis of unsaturated fatty acids - Sulfurospirillum diekertiae JPD-1
KEGG pathway sulj01040
Organism: Sulfurospirillum diekertiae JPD-1 (Prokaryotes > Bacteria > Campylobacterota > Sulfurospirillum)
Derived from the reference map by orthology, which does not show that the pathway is active here.
Class: Metabolism > Lipid metabolism

## Reactions
* Palmitoyl-CoA => Hexadecanoic acid. Palmitoyl-CoA + H2O <=> CoA + Hexadecanoic acid (R01274, EC 3.1.2.2, 3.1.2.-). Catalysed by acyl-CoA thioesterase I: SJPD1_1111; acyl-CoA thioesterase: SJPD1_2329.
